One subsystem of KpSC_pan_metabolic_model_v2 (lazzarigioele/paper_gempipe), a genome-scale metabolic model of Klebsiella pneumoniae subsp. pneumoniae MGH 78578: 3 reactions and 4 genes.
The model file names no subsystems; reactions are grouped by the subsystem or pathway that their identifiers have in BiGG, VMH, KEGG or MetaCyc, so a group may be only a fragment of its pathway.

- 5-l-glutamyl-peptide + Taurine -> 5-l-glutamyl-taurine + TRNA charged with amino acids for peptide synthesis in the cytosol. Taurine 5-glutamyltransferase, encoded by ggt or Klebsiella_variicola_INF022_05303. KEGG R01687.
- 2-Oxoglutarate + Taurine -> 2-sulfoacetaldehyde + L-Glutamate in the cytosol. Oxoglutarate Aminotransferase, encoded by KPN_00577. KEGG R01684.
- 2-sulfoacetaldehyde + Nicotinamide adenine dinucleotide phosphate - reduced <-> Isethionate + Nicotinamide adenine dinucleotide phosphate in the cytosol. Isethionate NADP+ Oxidoreductase, encoded by KPN_00576. KEGG R02600.

Genes: ggt, Klebsiella_variicola_INF022_05303, KPN_00576, KPN_00577

Subsystem: Taurine and hypotaurine metabolism